CH (cumbof/muODE): guanosine ribonucleotides de novo biosynthesis
Organism: an organism or community that the file does not name
19 reactions and 5 genes.

reaction | equation | compartment | EC | gene rule | PMID
rxn00107_c0: ATP:2'-deoxy-5-hydroxymethylcytidine-5'-diphosphate phosphotransferase | ATP + 2'-Deoxy-5-hydroxymethylcytidine-5'-diphosphate <-> ADP + 2'-Deoxy-5-hydroxymethylcytidine-5'-triphosphate | cytosol | 2.7.4.6 | CP036523_1_30 | -
rxn00117_c0: ATP:UDP phosphotransferase | ATP + UDP <-> ADP + UTP | cytosol | 2.7.4.6 | CP036523_1_30 | -
rxn00237_c0: ATP:GDP phosphotransferase | ATP + GDP <-> ADP + GTP | cytosol | 2.7.4.6 | CP036523_1_30 | -
rxn00238_c0: ATP:nucleoside-diphosphate phosphotransferase | ATP + NDP <-> ADP + NTP | cytosol | 2.7.4.6 | CP036523_1_30 | -
rxn00409_c0: ATP:CDP phosphotransferase | ATP + CDP <-> ADP + CTP | cytosol | 2.7.4.6 | CP036523_1_30 | -
rxn00515_c0: ATP:IDP phosphotransferase | ATP + IDP <-> ADP + ITP | cytosol | 2.7.4.6 | CP036523_1_30 | -
rxn00834_c0: IMP:NAD+ oxidoreductase | H2O + NAD + IMP <-> H+ + NADH + XMP | cytosol | 1.1.1.205 | CP036523_1_1670 | -
rxn00916_c0: Xanthosine-5'-phosphate:ammonia ligase (AMP-forming) | NH3 + ATP + XMP -> PPi + 3 H+ + AMP + GMP | cytosol | 6.3.5.2 | CP036523_1_288 or CP036523_1_289 | -
rxn00239_c0: ATP:GMP phosphotransferase | H+ + ATP + GMP <-> ADP + GDP | cytosol | 2.7.4.8 | CP036523_1_764 | -
rxn00917_c0: Xanthosine-5'-phosphate:L-glutamine amido-ligase (AMP-forming) | H2O + ATP + L-Glutamine + XMP -> PPi + 3 H+ + AMP + L-Glutamate + GMP | cytosol | 6.3.5.2 | CP036523_1_288 or CP036523_1_289 | -
rxn00839_c0: ATP:dADP phosphotransferase | ATP + dADP <-> ADP + dATP | cytosol | 2.7.4.6 | CP036523_1_30 | -
rxn01509_c0: ATP:(d)GMP phosphotransferase | H+ + ATP + dGMP <-> ADP + dGDP | cytosol | 2.7.4.8 | - | -
rxn01353_c0: ATP:dGDP phosphotransferase | ATP + dGDP <-> ADP + dGTP | cytosol | 2.7.4.6 | CP036523_1_30 | -
rxn01512_c0: ATP:dTDP phosphotransferase | ATP + dTDP <-> ADP + TTP | cytosol | 2.7.4.6 | CP036523_1_30 | -
rxn01673_c0: ATP:dCDP phosphotransferase | ATP + dCDP <-> ADP + dCTP | cytosol | 2.7.4.6 | CP036523_1_30 | -
rxn01678_c0: ATP:dUDP phosphotransferase | ATP + dUDP <-> ADP + dUTP | cytosol | 2.7.4.6 | CP036523_1_30 | -
rxn02517_c0: ATP:dIDP phosphotransferase | ATP + dIDP <-> ADP + dITP | cytosol | 2.7.4.6 | CP036523_1_30 | -
rxn11768_c0: 6-thioinosine 5'-monophosphate:NAD+ oxidoreductase | H2O + NAD + 6-Thioinosine 5'-monophosphate <-> H+ + NADH + 6-Thioxanthine 5'-monophosphate | cytosol | 1.1.1.205 | CP036523_1_1670 | -
rxn11772_c0: 6-thioxanthine 5'-monophosphate:L-glutamine amido-ligase (AMP-forming) | H2O + ATP + L-Glutamine + 6-Thioxanthine 5'-monophosphate -> PPi + 3 H+ + AMP + L-Glutamate + 6-Thioguanosine monophosphate | cytosol | 6.3.5.2 | CP036523_1_288 or CP036523_1_289 | -

Genes: CP036523_1_30, CP036523_1_764, CP036523_1_1670, CP036523_1_288, CP036523_1_289